glycogen degradation II in Serinicoccus marinus
Subsystem of Serinicoccus-marinus (paromita98/RECONSTRUCTION-OF-GENOME-SCALE-METABOLIC-MODEL), a genome-scale metabolic model of Serinicoccus marinus. It holds 21 reactions and 4 genes.

1. D-Ribose 1,5-phosphomutase, EC 5.4.2.2, 2.7.5.1
   Ribose 1-phosphate ⇌ ribose-5-phosphate  (cytosol)
   Genes: NZ_CP043808_1_2279645_2281066 or NZ_CP043808_1_888447_889832

2. ATP:beta-D-glucose 6-phosphotransferase, EC 2.7.1.1, 2.7.1.2
   beta-D-Glucose + ATP → H+ + ADP + beta-D-Glucose 6-phosphate  (cytosol)

3. alpha-D-glucose 1,6-phosphomutase, EC 5.4.2.2, 2.7.5.1
   Glucose-1-phosphate ⇌ beta-D-Glucose 6-phosphate  (cytosol)
   Genes: NZ_CP043808_1_2279645_2281066 or NZ_CP043808_1_888447_889832

4. alpha-D-Hexose 1-phosphate 1,6-phosphomutase, EC 5.4.2.2, 2.7.5.1
   alpha-D-Hexose 1-phosphate ⇌ alpha-D-Hexose 6-phosphate  (cytosol)
   Genes: NZ_CP043808_1_2279645_2281066 or NZ_CP043808_1_888447_889832

5. 1,4-alpha-D-Glucan:orthophosphate alpha-D-glucosyltransferase, EC 2.4.1.1
   Phosphate + Starch → Glucose-1-phosphate + Amylose  (cytosol)
   Genes: NZ_CP043808_1_3085029_3087434

6. alpha-D-Glucose 1-phosphate 1,6-phosphomutase, EC 5.4.2.2, 2.7.5.1
   Glucose-1-phosphate ⇌ D-glucose-6-phosphate  (cytosol)
   Genes: NZ_CP043808_1_2279645_2281066 or NZ_CP043808_1_888447_889832

7. glycogen phosphorylase, EC 2.4.1.1
   Phosphate + branching glycogen ⇌ Glucose-1-phosphate + glycogen(n-1)branch  (cytosol)
   Genes: NZ_CP043808_1_3085029_3087434

8. Amylomaltase (maltotriose), EC 2.4.1.25, 2.4.1.3
   Maltose + Amylotriose ⇌ D-Glucose + Maltotetraose  (cytosol)
   Genes: NZ_CP043808_1_782360_784387

9. ATP:D-glucose 6-phosphotransferase, EC 2.7.1.1, 2.7.1.2
   D-Glucose + ATP → H+ + ADP + D-glucose-6-phosphate  (cytosol)

10. Amylomaltase (maltotetraose), EC 2.4.1.25, 2.4.1.3
   Maltose + Maltotetraose ⇌ D-Glucose + Maltopentaose  (cytosol)
   Genes: NZ_CP043808_1_782360_784387

11. Amylomaltase (maltopentaose), EC 2.4.1.25, 2.4.1.3
   Maltose + Maltopentaose ⇌ D-Glucose + Maltohexaose  (cytosol)
   Genes: NZ_CP043808_1_782360_784387

12. Amylomaltase (maltohexaose), EC 2.4.1.25, 2.4.1.3
   Maltose + Maltohexaose ⇌ D-Glucose + Maltoheptaose  (cytosol)
   Genes: NZ_CP043808_1_782360_784387

13. D-Ribose 1,5-phosphomutase, EC 5.4.2.2, 2.7.5.1
   Ribose 1-phosphate ⇌ alpha-D-Ribose 5-phosphate  (cytosol)
   Genes: NZ_CP043808_1_2279645_2281066 or NZ_CP043808_1_888447_889832

14. ATP:alpha-D-glucose 6-phosphotransferase, EC 2.7.1.1, 2.7.1.2
   ATP + ALPHA-D-GLUCOSE → H+ + ADP + 6-O-phosphonato-alpha-D-glucopyranose  (cytosol)

15. R06185, EC 2.4.1.1
   Phosphate + Dextrin → Glucose-1-phosphate + Amylose  (cytosol)
   Genes: NZ_CP043808_1_3085029_3087434

16. gamma-amylase (exo, acting on n=27 starch), EC 3.2.1.3
   starch (n=27, 3xalpha1-6, 23xalpha1-4)-e0 + 26 H2O → 27 D-Glucose  (extracellular space)

17. gamma-amylase (exo, acting on maltotridecaose), EC 3.2.1.3
   12 H2O + Maltotridecaose-e0 → 13 D-Glucose  (extracellular space)

18. gamma-amylase (exo, acting on Maltoundecaose), EC 3.2.1.3
   10 H2O + Maltoundecaose-e0 → 11 D-Glucose  (extracellular space)

19. gamma-amylase (exo, acting on Maltooctaose), EC 3.2.1.3
   7 H2O + Maltooctaose-e0 → 8 D-Glucose  (extracellular space)

20. gamma-amylase (exo, acting on Maltohexaose), EC 3.2.1.3
   5 H2O + Maltohexaose-e0 → 6 D-Glucose  (extracellular space)

21. gamma-amylase (exo, acting on n=19 starch), EC 3.2.1.3
   18 H2O + starch (n=19, 3xalpha1-6, 15xalpha1-4)-e0 → 19 D-Glucose  (extracellular space)